Carbohydrate Metabolism in an organism or community that the file does not name
Subsystem of SRR9275559.asm1 (Gibbons-Lab/2021_microbiome_course_data), a genome-scale metabolic model of an organism or community that the file does not name. It holds 5 reactions and 2 genes.
The model file names no subsystems; reactions are grouped by the subsystem or pathway that their identifiers have in BiGG, VMH, KEGG or MetaCyc, so a group may be only a fragment of its pathway.

1. Alpha-D-Glucose 1-epimerase
   D-Glucose <-> Beta-D-Glucose  (cytosol)

2. ATP D-glucose 6-phosphotransferase
   ATP + Beta-D-Glucose -> ADP + Beta D glucose 6 phosphate + H+  (cytosol)
   Genes: k141_79_1

3. Hexokinase (D-glucose:ATP)
   ATP + D-Glucose -> ADP + D-Glucose 6-phosphate + H+  (cytosol)
   Genes: k141_79_1

4. Hexokinase (D-fructose:ATP)
   ATP + D-Fructose -> ADP + D-Fructose 6-phosphate + H+  (cytosol)
   Genes: k141_67_11

5. Ribokinase reversible
   ATP + D-Ribose -> ADP + Alpha-D-Ribose 5-phosphate + H+  (cytosol)
   Genes: k141_67_11

Genes: k141_79_1, k141_67_11